Vitamin B6 metabolism in Mesorhizobium ciceri biovar biserrulae WSM1271
Subsystem of KBase model GCF_000185905.1, a genome-scale metabolic model of Mesorhizobium ciceri biovar biserrulae WSM1271. It holds 12 reactions and 9 genes.
The model file names no subsystems; reactions are grouped by the subsystem or pathway that their identifiers have in BiGG, VMH, KEGG or MetaCyc, so a group may be only a fragment of its pathway.

reaction | equation | compartment | EC | gene rule | PMID
pyridoxine 5'-phosphate synthase | 1-deoxy-D-xylulose5-phosphate + 3-Amino-2-oxopropyl phosphate => 2 H2O + Phosphate + H+ + Pyridoxine phosphate | cytosol | 2.6.99.2 | Mesci_3251 | -
ATP:pyridoxine 5'-phosphotransferase | ATP + Pyridoxol <=> ADP + H+ + Pyridoxine phosphate | cytosol | 2.7.1.-, 2.7.1.35 | Mesci_1131 | -
Pyridoxine 5-phosphate:oxygen oxidoreductase (deaminating) | O2 + Pyridoxine phosphate => Pyridoxal phosphate + H2O2 | cytosol | 1.4.3.5 | Mesci_5053 | -
ATP:pyridoxal 5'-phosphotransferase | ATP + Pyridoxal <=> ADP + Pyridoxal phosphate + H+ | cytosol | 2.7.1.35 | Mesci_1131 | -
D-erythrose 4-phosphate:NAD+ oxidoreductase | H2O + NAD + D-Erythrose4-phosphate => NADH + 2 H+ + 4-Phosphoerythronate | cytosol | 1.2.1.72 | Mesci_1396 | -
NAD-dependent threonine 4-phosphate dehydrogenase | NAD + 4-(Phosphonooxy)-threonine <=> NADH + H+ + 2-Amino-3-oxo-4-phosphonooxybutyrate | cytosol | 1.1.1.262 | Mesci_4744 | -
O-Phospho-4-hydroxy-L-threonine phospho-lyase (adding water) | H2O + 4-(Phosphonooxy)-threonine => Phosphate + 4-Hydroxy-L-threonine | cytosol | 4.2.3.1 | Mesci_5007 | -
ATP:pyridoxal 5'-phosphotransferase | ATP + PM <=> ADP + H+ + Pyridoxamine phosphate | cytosol | 2.7.1.35 | Mesci_1131 | -
Pyridoxamine-5'-phosphate:oxygen oxidoreductase (deaminating) | H2O + O2 + Pyridoxamine phosphate => NH3 + Pyridoxal phosphate + H2O2 | cytosol | 1.4.3.5 | Mesci_5053 | -
Pyridoxine:oxygen oxidoreductase (deaminating) | O2 + Pyridoxol => H2O2 + Pyridoxal | cytosol | 1.1.3.12, 1.4.3.5 | Mesci_2016 and Mesci_2014 | -
O-Phospho-4-hydroxy-L-threonine:2-oxoglutarate aminotransferase | 2-Oxoglutarate + 4-(Phosphonooxy)-threonine <=> L-Glutamate + 2-Oxo-3-hydroxy-4-phosphobutanoate | cytosol | 2.6.1.52 | Mesci_1303 | -
Pyridoxal 5-phosphate synthase | L-Glutamine + Glyceraldehyde3-phosphate + D-Ribulose5-phosphate => 3 H2O + Phosphate + Pyridoxal phosphate + L-Glutamate + H+ | cytosol | - | - | -